# Cardiolipin Biosynthesis CL(16:1(9Z)/18:2(9Z,12Z)/20:4(5Z,8Z,11Z,14Z)/16:1(9Z)) (SMP0093227, PW094248)

Organism: Rattus norvegicus
Category: Metabolic

## Steps
1. NADH + Dihydroxyacetone phosphate + Hydrogen Ion => NAD + Glycerol 3-phosphate; catalyst: Glycerol-3-phosphate dehydrogenase [NAD(+)], cytoplasmic (Gpd1l)
2. Palmitoleyl-CoA + Glycerol 3-phosphate => Coenzyme A + LPA(16:1(9Z)/0:0); catalyst: Glycerol-3-phosphate acyltransferase 2, mitochondrial (Gpat2)
3. Linoleoyl-CoA + LPA(16:1(9Z)/0:0) => Coenzyme A + PA(16:1(9Z)/18:2(9Z,12Z)); catalyst: 1-acylglycerol-3-phosphate O-acyltransferase 1
4. Transport: PA(16:1(9Z)/18:2(9Z,12Z)) [Mitochondrial Outer Membrane] => PA(16:1(9Z)/18:2(9Z,12Z)) [Mitochondrial Inner Membrane]
5. PA(16:1(9Z)/18:2(9Z,12Z)) + Cytidine triphosphate => Pyrophosphate + CDP-DG(16:1(9Z)/18:2(9Z,12Z)); catalyst: Phosphatidate cytidylyltransferase (Cds2); EC 2.7.7.41
6. CDP-DG(16:1(9Z)/18:2(9Z,12Z)) + Glycerol 3-phosphate => Cytidine monophosphate + PGP(16:1(9Z)/18:2(9Z,12Z)); catalyst: CDP-diacylglycerol--glycerol-3-phosphate 3-phosphatidyltransferase (Pgs1); EC 2.7.8.5
7. Water + PGP(16:1(9Z)/18:2(9Z,12Z)) => PG(16:1(9Z)/18:2(9Z,12Z)) + Phosphate; catalyst: Phosphatidylglycerophosphatase and protein-tyrosine phosphatase 1 (Ptpmt1)
8. PG(16:1(9Z)/18:2(9Z,12Z)) + CDP-DG(20:4(5Z,8Z,11Z,14Z)/16:1(9Z)) => Cytidine monophosphate + CL(16:1(9Z)/18:2(9Z,12Z)/20:4(5Z,8Z,11Z,14Z)/16:1(9Z)); catalyst: Cardiolipin synthase (CMP-forming) (Crls1)

## Linked pathways
Glycolysis via Dihydroxyacetone phosphate

## Proteins
Phosphatidate cytidylyltransferase (Cds2, G3V8W2); Phosphatidylglycerophosphatase and protein-tyrosine phosphatase 1 (Ptpmt1, G3V7B6); CDP-diacylglycerol--glycerol-3-phosphate 3-phosphatidyltransferase (Pgs1, D4A5W8); Cardiolipin synthase (CMP-forming) (Crls1, Q5U2V5); Glycerol-3-phosphate dehydrogenase [NAD(+)] (Gpd1l, D3ZAP9); Glycerol-3-phosphate acyltransferase 2, mitochondrial (Gpat2, D3ZI76); 1-acylglycerol-3-phosphate O-acyltransferase 1

## Metabolites
CDP-DG(16:1(9Z)/18:2(9Z,12Z)); CDP-DG(20:4(5Z,8Z,11Z,14Z)/16:1(9Z)); CL(16:1(9Z)/18:2(9Z,12Z)/20:4(5Z,8Z,11Z,14Z)/16:1(9Z)); Coenzyme A; Cytidine monophosphate; Cytidine triphosphate; Dihydroxyacetone phosphate; Glycerol 3-phosphate; Hydrogen Ion; LPA(16:1(9Z)/0:0); Linoleoyl-CoA; NAD; NADH; PA(16:1(9Z)/18:2(9Z,12Z)); PG(16:1(9Z)/18:2(9Z,12Z)); PGP(16:1(9Z)/18:2(9Z,12Z)); Palmitoleyl-CoA; Phosphate; Pyrophosphate; Water

## Summary
Cardiolipin (CL) is an important component of the inner mitochondrial membrane where it constitutes about 20% of the total lipid composition. It is essential for the optimal function of numerous enzymes that are involved in mitochondrial energy metabolism (Wikipedia). Cardiolipin biosynthesis occurs mainly in the mitochondria, but there also exists an alternative synthesis route for CDP-diacylglycerol that takes place in the endoplasmic reticulum. This second route may supplement this pathway. All membrane-localized enzymes are coloured dark green in the image. First, dihydroxyacetone phosphate (or glycerone phosphate) from glycolysis is used by the cytosolic enzyme glycerol-3-phosphate dehydrogenase [NAD(+)] to synthesize sn-glycerol 3-phosphate. Second, the mitochondrial outer membrane enzyme glycerol-3-phosphate acyltransferase esterifies an acyl-group to the sn-1 position of sn-glycerol 3-phosphate to form 1-acyl-sn-glycerol 3-phosphate (lysophosphatidic acid or LPA). Third, the enzyme 1-acyl-sn-glycerol-3-phosphate acyltransferase converts LPA into phosphatidic acid (PA or 1,2-diacyl-sn-glycerol 3-phosphate) by esterifying an acyl-group to the sn-2 position of the glycerol backbone. PA is then transferred to the inner mitochondrial membrane to continue cardiolipin synthesis. Fourth, magnesium-dependent phosphatidate cytidylyltransferase catalyzes the conversion of PA into CDP-diacylglycerol. Fifth, CDP-diacylglycerol--glycerol-3-phosphate 3-phosphatidyltransferase synthesizes phosphatidylglycerophosphate (PGP). Sixth, phosphatidylglycerophosphatase and protein-tyrosine phosphatase dephosphorylates PGP to form phosphatidylglycerol (PG). Last, cardiolipin synthase catalyzes the synthesis of cardiolipin by transferring a phosphatidyl group from a second CDP-diacylglycerol to PG. It requires a divalent metal cation cofactor.